One subsystem of Results_151015_negative_control_0.25_iMM904_NADcorrected_1127_FTHFLm_g_m_n_c (tlawrence3/Tasmanian-Devil), a genome-scale metabolic model of Saccharomyces cerevisiae S288C: 10 reactions and 6 genes.
The model file names no subsystems; reactions are grouped by the subsystem or pathway that their identifiers have in BiGG, VMH, KEGG or MetaCyc, so a group may be only a fragment of its pathway.

1. C 14 sterol reductase
   4 4 dimethylcholesta 8 14 24 trienol → 4 4 dimethylzymosterol  (cytosol)
   Genes: ERG24 [YNL280C]

2. C 4 sterol methyl oxidase  4 4 dimethylzymosterol
   4 4 dimethylzymosterol → 4 Methylzymosterol intermediate 1  (cytosol)
   Genes: ERG25 [YGR060W]

3. C 3 sterol dehydrogenase  4 methylzymosterol, EC 5.3.3.1
   4 Methylzymosterol intermediate 1 → 4 Methylzymosterol intermediate 2 + CO2  (cytosol)
   Genes: ERG26 [YGL001C]

4. C 3 sterol keto reductase  4 methylzymosterol, EC 1.1.1.270
   4 Methylzymosterol intermediate 2 → 4_methylzymosterol  (cytosol)
   Genes: ERG27 [YLR100W]

5. C 4 sterol methyl oxidase  4 methylzymosterol
   4_methylzymosterol → zymosterol intermediate 1  (cytosol)
   Genes: ERG25 [YGR060W]

6. C 3 sterol dehydrogenase  zymosterol, EC 5.3.3.1
   zymosterol intermediate 1 → CO2 + zymosterol intermediate 2  (cytosol)
   Genes: ERG26 [YGL001C]

7. C 3 sterol keto reductase  zymosterol
   zymosterol intermediate 2 → zymosterol  (cytosol)
   Genes: ERG27 [YLR100W]

8. Cholestenol delta isomerase  lumped reaction, EC 5.3.3.5
   S Adenosyl L methionine + zymosterol → S Adenosyl L homocysteine + Ergosta 5 7 22 24 28 tetraen 3beta ol  (cytosol)

9. Lanosterol synthase, EC 5.4.99.7
   S Squalene 2 3 epoxide → Lanosterol  (cytosol)
   Genes: ERG7 [YHR072W]

10. Squalene synthase, EC 2.5.1.21
   2 Farnesyl_diphosphate → Squalene  (cytosol)
   Genes: ERG9 [YHR190W]

Genes: ERG24, ERG26, ERG27, ERG25, ERG7, ERG9

Subsystem: Sterol Metabolism